One subsystem of EMBL GEMs Pseudoxanthomonas suwonensis J47, a genome-scale metabolic model of Pseudoxanthomonas suwonensis J47: 10 reactions and 12 genes.
The model file names no subsystems; reactions are grouped by the subsystem or pathway that their identifiers have in BiGG, VMH, KEGG or MetaCyc, so a group may be only a fragment of its pathway.

1. Agmatine deaminase, EC 3.5.3.12
   Agmatine + H2O → H+ + Ammonium + N-Carbamoylputrescine  (cytosol)
   Genes: WP_028919478.1

2. N-carbamoylputrescine amidohydrolase
   2 H+ + 2 H2O + N-Carbamoylputrescine → Bicarbonate + Ammonium + Putrescine  (cytosol)
   Genes: WP_028919479.1

3. Allantoinase, EC 3.5.2.5
   Allantoin + H2O → Allantoate + H+  (cytosol)
   Genes: WP_028919300.1 or WP_037060203.1

4. GLYCL 2, EC 2.1.2.10
   CO2 + 5,10-Methylenetetrahydrofolate + NADH + Ammonium → Glycine + NAD+ + 5,6,7,8-Tetrahydrofolate  (cytosol)
   Genes: WP_028919216.1

5. Ferredoxin-nitrate reductase, EC 1.7.7.2
   2 H+ + Nitrate + 2 Reduced ferredoxin → H2O + Nitrite + 2 Oxidized ferredoxin  (cytosol)
   Genes: WP_037061514.1

6. Nitrite reductase (NADH)
   4 H+ + 3 NADH + Nitrite → H2O + 3 NAD+ + Ammonium hydroxide  (cytosol)
   Genes: WP_037061507.1 and WP_037061509.1

7. Nitrate reductase (Ubiquinol-8)
   Ubiquinol-8 [cytosol] + Nitrate [periplasm] → Ubiquinone-8 [cytosol] + H2O [periplasm] + Nitrite [periplasm]
   Genes: WP_028918750.1 and WP_028918751.1 and WP_028928311.1

8. Nitrate reductase (Menaquinol-8) (periplasm), EC 1.7.99.4
   Menaquinol 8 [cytosol] + Nitrate [periplasm] → Menaquinone 8 [cytosol] + H2O [periplasm] + Nitrite [periplasm]
   Genes: WP_028918750.1 and WP_028918751.1 and WP_028928311.1

9. Nitric Oxide reductase (cytochrome b) periplasmic
   Menaquinol 8 [cytosol] + 2 Nitric oxide [periplasm] → Menaquinone 8 [cytosol] + H2O [periplasm] + Nitrous oxide [periplasm]
   Genes: WP_028916843.1

10. Ureidoglycolate hydrolase, EC 3.5.3.19
   2 H+ + H2O + (-)-Ureidoglycolate → CO2 + Glyoxylate + 2 Ammonium  (cytosol)

Subsystem: Nitrogen metabolism